mitochondrial NADPH production (yeast) in an organism or community that the file does not name
Subsystem of filtered-Reactions.tbl (DriesClose/Validation-PaRMMoSaHN), a genome-scale metabolic model of an organism or community that the file does not name. It holds 32 reactions and 2 genes.

1. ATP:NAD+ 2'-phosphotransferase (rxn00077_c0), EC 2.7.1.23
   ATP + NAD → H+ + ADP + NADP  (cytosol)
   Genes: HFBJIN_08805

2. ATP:NADH 2'-phosphotransferase (rxn00078_c0), EC 2.7.1.86, 2.7.1.96
   ATP + NADH → H+ + ADP + NADPH  (cytosol)
   Genes: HFBJIN_08805

3. 2,5-dioxopentanoate:NADP+ 5-oxidoreductase (rxn00196_c0), EC 1.2.1.3, 1.1.1.70
   H2O + NADP + 2,5-Dioxopentanoate ⇌ 2 H+ + 2-Oxoglutarate + NADPH  (cytosol)
   Genes: HFBJIN_10130

4. Acetaldehyde:NAD+ oxidoreductase (rxn00506_c0), EC 1.2.1.3, 1.1.1.70
   H2O + NAD + Acetaldehyde → 2 H+ + NADH + Acetate  (cytosol)
   Genes: HFBJIN_10130

5. 3-aminopropanal:NAD+ oxidoreductase (rxn00653_c0), EC 1.2.1.3, 1.1.1.70
   2 H+ + NADH + beta-Alanine ⇌ H2O + NAD + 3-Aminopropanal  (cytosol)
   Genes: HFBJIN_10130

6. D-Glyceraldehyde:NAD+ oxidoreductase (rxn01286_c0), EC 1.2.1.3, 1.1.1.70
   H2O + NAD + D-Glyceraldehyde → 2 H+ + NADH + Glycerate  (cytosol)
   Genes: HFBJIN_10130

7. 4-Aminobutyraldehyde:NAD+ oxidoreductase (rxn01459_c0), EC 1.2.1.3, 1.1.1.70
   H2O + NADP + 4-Aminobutanal → 2 H+ + NADPH + GABA  (cytosol)
   Genes: HFBJIN_10130

8. 4-aminobutanal:NAD+ 1-oxidoreductase (rxn01851_c0), EC 1.2.1.3, 1.1.1.70
   H2O + NAD + 4-Aminobutanal → 2 H+ + NADH + GABA  (cytosol)
   Genes: HFBJIN_10130

9. Indole-3-acetaldehyde:NAD+ oxidoreductase (rxn01937_c0), EC 1.2.1.3, 1.1.1.70
   H2O + NAD + Indoleacetaldehyde ⇌ 2 H+ + NADH + Indoleacetate  (cytosol)
   Genes: HFBJIN_10130

10. 2-Propyn-1-al:NAD+ oxidoreductase (rxn02106_c0), EC 1.2.1.3, 1.1.1.70
   H2O + NAD + 2-Propyn-1-al ⇌ 2 H+ + NADH + Propynoate  (cytosol)
   Genes: HFBJIN_10130

11. D-Glucuronolactone:NAD+ oxidoreductase (rxn02122_c0), EC 1.2.1.3, 1.1.1.70
   2 H2O + NAD + Glucurone → 3 H+ + NADH + D-Glucarate  (cytosol)
   Genes: HFBJIN_10130

12. 4-Trimethylammoniobutanal:NAD+ 1-oxidoreductase (rxn02350_c0), EC 1.2.1.3, 1.1.1.70
   H2O + NAD + 4-Trimethylammoniobutanal ⇌ 2 H+ + NADH + gamma-butyrobetaine  (cytosol)
   Genes: HFBJIN_10130

13. 3,4-Dihydroxyphenylacetaldehyde:NAD+ oxidoreductase (rxn02364_c0), EC 1.2.1.3, 1.1.1.70
   H2O + NAD + Protocatechuatealdehyde ⇌ 2 H+ + NADH + Homoprotocatechuate  (cytosol)
   Genes: HFBJIN_10130

14. (S)-Methylmalonate semialdehyde:NAD+ oxidoreductase (rxn02729_c0), EC 1.2.1.3, 1.1.1.70
   H2O + NAD + 3-Oxo-2-methylpropanoate ⇌ 2 H+ + NADH + Methylmalonate  (cytosol)
   Genes: HFBJIN_10130

15. Imidazole acetaldehyde:NAD+ oxidoreductase (rxn02853_c0), EC 1.2.1.3, 1.1.1.70
   H2O + NAD + Imidazole acetaldehyde ⇌ 2 H+ + NADH + 4-Imidazoleacetate  (cytosol)
   Genes: HFBJIN_10130

16. 3alpha,7alpha-Dihydroxy-5beta-cholestan-26-al:NAD+ oxidoreductase (rxn03106_c0), EC 1.2.1.3, 1.1.1.70
   H2O + NAD + 3alpha,7alpha-Dihydroxy-5beta-cholestan-26-al ⇌ 2 H+ + NADH + 3alpha,7alpha-Dihydroxy-5beta-cholestanate  (cytosol)
   Genes: HFBJIN_10130

17. 3,4-Dihydroxymandelaldehyde:NAD+ oxidoreductase (rxn03335_c0), EC 1.2.1.3, 1.1.1.70
   H2O + NAD + 3,4-Dihydroxymandelaldehyde ⇌ 2 H+ + NADH + Dihydroxymandelic acid  (cytosol)
   Genes: HFBJIN_10130

18. 3-Methoxy-4-hydroxyphenylglycolaldehyde:NAD+ oxidoreductase (rxn03343_c0), EC 1.2.1.3, 1.1.1.70
   H2O + NAD + 3-Methoxy-4-hydroxyphenylglycolaldehyde ⇌ 2 H+ + NADH + Vanillylmandelic acid  (cytosol)
   Genes: HFBJIN_10130

19. 5-Hydroxyindoleacetaldehyde:NAD+ oxidoreductase (rxn03354_c0), EC 1.2.1.3, 1.1.1.70
   H2O + NAD + 5-Hydroxyindoleacetaldehyde ⇌ 2 H+ + NADH + 5-Hydroxyindoleacetate  (cytosol)
   Genes: HFBJIN_10130

20. N4-Acetylaminobutanal:NAD+ oxidoreductase (rxn03423_c0), EC 1.2.1.3, 1.1.1.70
   H2O + NAD + N4-Acetylaminobutanal ⇌ 2 H+ + NADH + 4-Acetamidobutanoate  (cytosol)
   Genes: HFBJIN_10130

21. Chloroacetaldehyde:NAD+ oxidoreductase (rxn03598_c0), EC 1.2.1.3, 1.1.1.70
   H2O + NAD + 2-Chloroethanal ⇌ 2 H+ + NADH + Chloroacetic acid  (cytosol)
   Genes: HFBJIN_10130

22. Aldehyde:NAD+ oxidoreductase (rxn04234_c0), EC 1.2.1.3, 1.1.1.70
   H2O + NAD + Perillaldehyde ⇌ 2 H+ + NADH + Perillic acid  (cytosol)
   Genes: HFBJIN_10130

23. 1-octanal dehydrogenase (NAD+) (rxn09975_c0), EC 1.2.1.3, 1.1.1.70
   H2O + NAD + octanal ⇌ 2 H+ + NADH + octanoate  (cytosol)
   Genes: HFBJIN_10130

24. fatty aldehyde dehydrogenase (rxn19124_c0), EC 1.2.1.3, 1.1.1.70
   H2O + NAD + 1-Octanal ⇌ 2 H+ + NADH + octanoate  (cytosol)
   Genes: HFBJIN_10130

25. NAD kinase (GTP) (rxn10056_c0), EC 2.7.1.23
   NAD + GTP → H+ + NADP + GDP  (cytosol)
   Genes: HFBJIN_08805

26. NAD kinase (dATP) (rxn10057_c0), EC 2.7.1.23
   NAD + dATP → H+ + NADP + dADP  (cytosol)
   Genes: HFBJIN_08805

27. NAD kinase (dGTP) (rxn10058_c0), EC 2.7.1.23
   NAD + dGTP → H+ + NADP + dGDP  (cytosol)
   Genes: HFBJIN_08805

28. NAD kinase (dCTP) (rxn10059_c0), EC 2.7.1.23
   NAD + dCTP → H+ + NADP + dCDP  (cytosol)
   Genes: HFBJIN_08805

29. NAD kinase (dTTP) (rxn10060_c0), EC 2.7.1.23
   NAD + TTP → H+ + NADP + dTDP  (cytosol)
   Genes: HFBJIN_08805

30. aldehyde dehydrogenase, putative / antiquitin, putative (rxn31363_c0), EC 1.2.1.3, 1.1.1.70
   H2O + NADP + Acetaldehyde → 2 H+ + NADPH + Acetate  (cytosol)
   Genes: HFBJIN_10130

31. 3-Butyn-1-al:NAD+ oxidoreductase (rxn33160_c0), EC 1.2.1.3, 1.1.1.70
   H2O + NAD + 3-Butyn-1-al ⇌ 2 H+ + NADH + 3-Butynoate  (cytosol)
   Genes: HFBJIN_10130

32. ALDEHYDE DEHYDROGENASE (rxn38862_c0), EC 1.2.1.3, 1.1.1.70
   H2O + NAD + 2-Oxopropanal → 2 H+ + Pyruvate + NADH  (cytosol)
   Genes: HFBJIN_10130

Genes: HFBJIN_08805, HFBJIN_10130